One subsystem of Path2Models BMID000000140370, a genome-scale metabolic model of Starkeya novella (strain ATCC 8093 / DSM 506 / CCM 1077 / IAM 12100 / NBRC 12443 / NCIB 9113): 3 reactions and 4 genes.
The model assigns no subsystems; reactions are grouped by the KEGG pathway of their KEGG reaction, so a group may be only a fragment of its pathway. Arrows are two-way because the pipeline did not curate directions.

- 3-methyl-2-oxobutanoate + L-glutamate ⇌ L-valine zwitterion + 2-oxoglutarate in the intracellular. L-Valine:2-oxoglutarate aminotransferase (EC 2.6.1.42, 2.6.1.6), encoded by Snov_0653 or Snov_2283 or Snov_2455 or MetaCyc_GCS4_2486_MONOMER.
- 2-oxoglutarate + L-isoleucine zwitterion ⇌ (S)-3-methyl-2-oxovalerate + L-glutamate in the intracellular. L-Isoleucine:2-oxoglutarate aminotransferase (EC 2.6.1.42, 2.6.1.67), encoded by Snov_0653 or Snov_2283 or Snov_2455 or MetaCyc_GCS4_2486_MONOMER.
- 4-methyl-2-oxopentanoate + L-glutamate ⇌ L-leucine zwitterion + 2-oxoglutarate in the intracellular. L-Leucine:2-oxoglutarate aminotransferase (EC 2.6.1.42, 2.6.1.6, 2.6.1.67), encoded by Snov_0653 or Snov_2283 or Snov_2455 or MetaCyc_GCS4_2486_MONOMER.

Subsystem: Glucosinolate biosynthesis